Lactobacillus casei strain LC5 (Tjmoutinho/Lactobacillus): Reactions with no subsystem (part 3 of 3)
Organism: Lacticaseibacillus casei
303 reactions and 229 genes.

204. 12-methyl-tridecanoyl-ACP:malonyl-[acyl-carrier-protein] C-acyltransferase (decarboxylating) (rxn05429_c), EC 2.3.1.0
   Malonyl-acyl-carrierprotein- + 12-methyl-tridecanoyl-ACP -> CO2 + ACP + 14-methyl-3-oxo-pentadecanoyl-ACP  (cytosol)
   Genes: 1582__SBML_DOTcSBML_DOT__peg_._2087 and 1582__SBML_DOTcSBML_DOT__peg_._2092

205. isohexadecanoyl-Diacylglycerol kinase (rxn10258_c), EC 2.7.1.107
   ATP + 1,2-Diisohexadecanoyl-sn-glycerol <-> ADP + 1,2-diisohexadecanoyl-sn-glycerol 3-phosphate  (cytosol)
   Genes: 1582__SBML_DOTcSBML_DOT__peg_._1529

206. isohexadecanoyl-phosphatidate cytidylyltransferase (rxn10225_c), EC 2.7.7.41
   CTP + 1,2-diisohexadecanoyl-sn-glycerol 3-phosphate <-> PPi + H+ + CDP-1,2-diisohexadecanoylglycerol  (cytosol)
   Genes: 1582__SBML_DOTcSBML_DOT__peg_._1586

207. palmitoyl-lipoteichoic acid synthesis (n=24), unlinked, D-alanine substituted (rxn10316_c)
   24 ATP + 24 D-Alanine + Palmitoyllipoteichoic acid (n=24), linked, unsubstituted -> 24 PPi + 24 AMP + 48 H+ + Palmitoyllipoteichoic acid (n=24), linked, D-alanine substituted  (cytosol)
   Genes: 1582__SBML_DOTcSBML_DOT__peg_._735

208. isohexadecanoyl-lipoteichoic acid synthesis (n=24), unlinked, D-alanine substituted (rxn10324_c)
   24 ATP + 24 D-Alanine + Isohexadecanoyllipoteichoic acid (n=24), linked, unsubstituted -> 24 PPi + 24 AMP + 48 H+ + Isohexadecanoyllipoteichoic acid (n=24), linked, D-alanine substituted  (cytosol)
   Genes: 1582__SBML_DOTcSBML_DOT__peg_._735

209. Sepiapterin aminohydrolase (rxn02131_c), EC 3.5.4.24
   H2O + H+ + Sepiapterin <-> NH3 + Xanthopterin-B2  (cytosol)
   Genes: 1582__SBML_DOTcSBML_DOT__peg_._64

210. fatty-acid--CoA ligase (hexadecenoate), peroxisomal (rxn09450_c)
   ATP + CoA + hexadecenoate -> PPi + AMP + Hexadecenoyl-CoA  (cytosol)
   Genes: 1582__SBML_DOTcSBML_DOT__peg_._2452

211. Maltodextrin glucosidase (dextrin) (rxn09989_c)
   5 H2O + Dextrin -> 6 D-Glucose  (cytosol)
   Genes: 1582__SBML_DOTcSBML_DOT__peg_._2760

212. anteisopentadecanoyl-lipoteichoic acid synthesis (n=24), linked, glucose substituted (rxn10305_c), EC 2.4.1.52
   24 UDP-glucose + Anteisopentadecanoyllipoteichoic acid (n=24), linked, unsubstituted <-> 24 UDP + Anteisopentadecanoyllipoteichoic acid (n=24), linked, glucose substituted  (cytosol)
   Genes: 1582__SBML_DOTcSBML_DOT__peg_._1063 or 1582__SBML_DOTcSBML_DOT__peg_._1064 or 1582__SBML_DOTcSBML_DOT__peg_._2472 or 1582__SBML_DOTcSBML_DOT__peg_._2473

213. UDPglucosamine 4-epimerase (rxn02737_c), EC 5.1.3.16
   UDP-glucosamine <-> UDP-galactosamine  (cytosol)
   Genes: 1582__SBML_DOTcSBML_DOT__peg_._1970 or 1582__SBML_DOTcSBML_DOT__peg_._600

214. Arbutin 6-phosphate glucohydrolase (rxn08025_c), EC 3.2.1.86
   H2O + Arbutin-6P <-> D-glucose-6-phosphate + Quinol  (cytosol)
   Genes: 1582__SBML_DOTcSBML_DOT__peg_._2165 or 1582__SBML_DOTcSBML_DOT__peg_._2730 or 1582__SBML_DOTcSBML_DOT__peg_._2845 or 1582__SBML_DOTcSBML_DOT__peg_._411 or 1582__SBML_DOTcSBML_DOT__peg_._416 or 1582__SBML_DOTcSBML_DOT__peg_._584

215. 6-phospho-beta-glucosidase (rxn09992_c)
   H2O + Salicin-6P -> D-glucose-6-phosphate + Saligenin  (cytosol)
   Genes: 1582__SBML_DOTcSBML_DOT__peg_._2165 or 1582__SBML_DOTcSBML_DOT__peg_._2730 or 1582__SBML_DOTcSBML_DOT__peg_._2845 or 1582__SBML_DOTcSBML_DOT__peg_._411 or 1582__SBML_DOTcSBML_DOT__peg_._416 or 1582__SBML_DOTcSBML_DOT__peg_._584

216. ATP:erythritol 4-phosphotransferase (rxn01754_c), EC 2.7.1.27
   ATP + Phycite <-> ADP + D-Erythritol 4-phosphate  (cytosol)
   Genes: 1582__SBML_DOTcSBML_DOT__peg_._592

217. 3-Oxooctodecanoyl-ACP:malonyl-[acyl-carrier-protein] C-acyltransferase (decarboxylating) (rxn05460_c), EC 2.3.1.0
   hexadecanoyl-acp + Malonyl-acyl-carrierprotein- -> CO2 + ACP + 3-Oxooctodecanoyl-ACP  (cytosol)
   Genes: 1582__SBML_DOTcSBML_DOT__peg_._2087 and 1582__SBML_DOTcSBML_DOT__peg_._2092

218. rxn04132 (rxn04132_c)
   H2O + 5-Hydroxyisourate -> CO2 + H+ + (R)-Allantoin  (cytosol)

219. L-Lactate dehydrogenase (menaquinone) (rxn08793_c), EC 1.1.2.3
   L-Lactate + Menaquinone 8 -> Pyruvate + Menaquinol 8  (cytosol)
   Genes: 1582__SBML_DOTcSBML_DOT__peg_._1336 or 1582__SBML_DOTcSBML_DOT__peg_._2574 or 1582__SBML_DOTcSBML_DOT__peg_._2635 or 1582__SBML_DOTcSBML_DOT__peg_._554

220. ATP:viomycin O-phosphotransferase (rxn02576_c), EC 2.7.1.103
   ATP + Viomycin <-> ADP + H+ + O-Phosphoviomycin  (cytosol)
   Genes: 1582__SBML_DOTcSBML_DOT__peg_._1529

221. anteisopentadecanoyl-Diacylglycerol kinase (rxn10257_c), EC 2.7.1.107
   ATP + 1,2-Dianteisopentadecanoyl-sn-glycerol <-> ADP + 1,2-dianteisopentadecanoyl-sn-glycerol 3-phosphate  (cytosol)
   Genes: 1582__SBML_DOTcSBML_DOT__peg_._1529

222. anteisopentadecanoyl-phosphatidate cytidylyltransferase (rxn10224_c), EC 2.7.7.41
   CTP + 1,2-dianteisopentadecanoyl-sn-glycerol 3-phosphate <-> PPi + H+ + CDP-1,2-dianteisopentadecanoylglycerol  (cytosol)
   Genes: 1582__SBML_DOTcSBML_DOT__peg_._1586

223. anteisopentadecanoyl-lipoteichoic acid synthesis (n=24), unlinked, D-alanine substituted (rxn10323_c)
   24 ATP + 24 D-Alanine + Anteisopentadecanoyllipoteichoic acid (n=24), linked, unsubstituted -> 24 PPi + 24 AMP + 47 H+ + Anteisopentadecanoyllipoteichoic acid (n=24), linked, D-alanine substituted  (cytosol)
   Genes: 1582__SBML_DOTcSBML_DOT__peg_._735

224. ATP:protein-L-histidine N(pi)-phosphotransferase (rxn06197_c), EC 2.7.13.1
   ATP + Protein histidine <-> ADP + H+ + Protein N-pros-phosphohistidine  (cytosol)
   Genes: 1582__SBML_DOTcSBML_DOT__peg_._169 or 1582__SBML_DOTcSBML_DOT__peg_._2149

225. FACOAL140(ISO) (rxn05247_c), EC 6.2.1.3
   ATP + CoA + fa1 -> PPi + AMP + fa1coa  (cytosol)
   Genes: 1582__SBML_DOTcSBML_DOT__peg_._2452

226. isotetradecanoyl-lipoteichoic acid synthesis (n=24), linked, glucose substituted (rxn10303_c), EC 2.4.1.52
   24 UDP-glucose + Isotetradecanoyllipoteichoic acid (n=24), linked, unsubstituted <-> 24 UDP + Isotetradecanoyllipoteichoic acid (n=24), linked, glucose substituted  (cytosol)
   Genes: 1582__SBML_DOTcSBML_DOT__peg_._1063 or 1582__SBML_DOTcSBML_DOT__peg_._1064 or 1582__SBML_DOTcSBML_DOT__peg_._2472 or 1582__SBML_DOTcSBML_DOT__peg_._2473

227. rxn06750 (rxn06750_c), EC 2.4.99.8
   CMP-N-acetylneuraminate + GM2 <-> CMP + H+ + GD2  (cytosol)
   Genes: 1582__SBML_DOTcSBML_DOT__peg_._1644

228. PPTT (rxn03892_c), EC 2.5.1.-, 2.5.1.33
   Isopentenyldiphosphate + pendp -> PPi + H+ + all-trans-Hexaprenyl diphosphate  (cytosol)
   Genes: (1582__SBML_DOTcSBML_DOT__peg_._2147 or 1582__SBML_DOTcSBML_DOT__peg_._2308) or 1582__SBML_DOTcSBML_DOT__peg_._2306

229. trans-hexaprenyltranstransferase (rxn03891_c), EC 2.5.1.-, 2.5.1.30
   Isopentenyldiphosphate + all-trans-Hexaprenyl diphosphate -> PPi + H+ + all-trans-Heptaprenyl diphosphate  (cytosol)
   Genes: (1582__SBML_DOTcSBML_DOT__peg_._2147 or 1582__SBML_DOTcSBML_DOT__peg_._2308) and 1582__SBML_DOTcSBML_DOT__peg_._2306

230. rxn12008 (rxn12008_c), EC 2.5.1.-
   Isopentenyldiphosphate + all-trans-Heptaprenyl diphosphate -> PPi + H+ + Farnesylfarnesylgeraniol  (cytosol)

231. [Protein]-L-serine epimerase (rxn06870_c), EC 5.1.1.16
   Protein serine <-> [Protein]-D-serine  (cytosol)
   Genes: 1582__SBML_DOTcSBML_DOT__peg_._737

232. FACOAL170(ISO) (rxn05252_c), EC 6.2.1.3
   ATP + CoA + fa11 -> PPi + AMP + fa11coa  (cytosol)
   Genes: 1582__SBML_DOTcSBML_DOT__peg_._2452

233. CMP-N-acetylneuraminate:alpha-N-acetylneuraminyl-2,3-beta-D-galactoside alpha-2,8-N-acetylneuraminyltransferase (rxn06728_c), EC 2.4.99.8
   CMP-N-acetylneuraminate + alpha-N-Acetylneuraminyl-2,3-beta-D-galactosyl-R <-> CMP + H+ + alpha-N-Acetylneuraminyl-2,8-alpha-N-acetylneuraminyl-2,3-beta-D- galactosyl-R  (cytosol)
   Genes: 1582__SBML_DOTcSBML_DOT__peg_._1644

234. S-Methyl-3-phospho-1-thio-D-glycerate phosphohydrolase (rxn03002_c), EC 3.1.3.14
   H2O + S-Methyl-3-phospho-1-thio-D-glycerate <-> Phosphate + H+ + S-Methyl-1-thio-D-glycerate  (cytosol)
   Genes: 1582__SBML_DOTcSBML_DOT__peg_._697

235. isohexadecanoyl-lipoteichoic acid synthesis (n=24), linked, glucose substituted (rxn10306_c), EC 2.4.1.52
   24 UDP-glucose + Isohexadecanoyllipoteichoic acid (n=24), linked, unsubstituted <-> 24 UDP + Isohexadecanoyllipoteichoic acid (n=24), linked, glucose substituted  (cytosol)
   Genes: 1582__SBML_DOTcSBML_DOT__peg_._1063 or 1582__SBML_DOTcSBML_DOT__peg_._1064 or 1582__SBML_DOTcSBML_DOT__peg_._2472 or 1582__SBML_DOTcSBML_DOT__peg_._2473

236. Lysolecithin 2,3-acylmutase (rxn02391_c), EC 5.4.1.1
   3-Lysolecithin <-> 2-Lysolecithin  (cytosol)
   Genes: 1582__SBML_DOTcSBML_DOT__peg_._926 or 1582__SBML_DOTcSBML_DOT__peg_._984

237. FACOAL150(ISO) (rxn05249_c), EC 6.2.1.3
   ATP + CoA + fa3 -> PPi + AMP + fa3coa  (cytosol)
   Genes: 1582__SBML_DOTcSBML_DOT__peg_._2452

238. Dihydrolipoamide:NAD+ oxidoreductase (rxn01241_c), EC 1.8.1.4
   NAD + Dihydrolipoamide <-> NADH + H+ + Lipoamide  (cytosol)
   Genes: 1582__SBML_DOTcSBML_DOT__peg_._1335

239. 2-oxoglutarate:[dihydrolipoyllysine-residue succinyltransferase]-lipoyllysine 2-oxidoreductase (decarboxylating, acceptor-succinylating) (rxn01243_c), EC 1.2.4.2
   2-Oxoglutarate + H+ + Lipoamide <-> CO2 + S-Succinyldihydrolipoamide  (cytosol)
   Genes: 1582__SBML_DOTcSBML_DOT__peg_._490

240. diacylglycerol kinase (n-C12:0) (rxn08294_c), EC 2.7.1.107
   ATP + 1,2-Diacyl-sn-glycerol didodecanoyl <-> ADP + 1,2-didodecanoyl-sn-glycerol 3-phosphate  (cytosol)
   Genes: 1582__SBML_DOTcSBML_DOT__peg_._1529

241. CDP-diacylglycerol synthetase (n-C12:0) (rxn08306_c), EC 2.7.7.41
   CTP + 1,2-didodecanoyl-sn-glycerol 3-phosphate <-> PPi + H+ + CDP-1,2-didodecanoylglycerol  (cytosol)
   Genes: 1582__SBML_DOTcSBML_DOT__peg_._1586

242. 6-phospho-beta-D-glucosyl-(1->4)-D-glucose 6-phosphoglucohydrolase (rxn00608_c), EC 3.2.1.86
   H2O + cellobiose 6-phoshate -> D-Glucose + D-glucose-6-phosphate  (cytosol)
   Genes: (1582__SBML_DOTcSBML_DOT__peg_._2165 or 1582__SBML_DOTcSBML_DOT__peg_._2730 or 1582__SBML_DOTcSBML_DOT__peg_._2845 or 1582__SBML_DOTcSBML_DOT__peg_._411 or 1582__SBML_DOTcSBML_DOT__peg_._416 or 1582__SBML_DOTcSBML_DOT__peg_._584) or (1582__SBML_DOTcSBML_DOT__peg_._2165 or 1582__SBML_DOTcSBML_DOT__peg_._2730 or 1582__SBML_DOTcSBML_DOT__peg_._2845 or 1582__SBML_DOTcSBML_DOT__peg_._411 or 1582__SBML_DOTcSBML_DOT__peg_._416 or 1582__SBML_DOTcSBML_DOT__peg_._584)

243. Undecaprenyl-diphospho-N-acetylmuramoyl-(N-acetylglucosamine)- (rxn03409_c), EC 6.3.1.2
   ATP + NH3 + Undecaprenyl-diphospho-N-acetylmuramoyl--N-acetylglucosamine-L-ala-D-glu-meso-2-6-diaminopimeloyl-D-ala-D-ala -> ADP + Phosphate + H+ + Undecaprenyl-diphospho-N-acetylmuramoyl-(N-acetylglucosamine)-L-alanyl-D-glutaminyl-meso-2,6-diaminopimeloyl-D-alanyl-D-alanine  (cytosol)
   Genes: 1582__SBML_DOTcSBML_DOT__peg_._1659

244. rxn03931 (rxn03931_c), EC 3.7.1.-
   H2O + DKDI -> H+ + DKH  (cytosol)
   Genes: 1582__SBML_DOTcSBML_DOT__peg_._243

245. ATP:5-dehydro-2-deoxy-D-gluconate 6-phosphotransferase (rxn03932_c)
   ATP + DKH <-> ADP + H+ + DKHP  (cytosol)
   Genes: 1582__SBML_DOTcSBML_DOT__peg_._241 and 1582__SBML_DOTcSBML_DOT__peg_._242

246. adenylate kinase (Inorganic triphosphate) (rxn10052_c)
   AMP + Triphosphate <-> ADP + PPi  (cytosol)
   Genes: 1582__SBML_DOTcSBML_DOT__peg_._2514

247. rxn04133 (rxn04133_c)
   H2O + 5-Hydroxyisourate -> CO2 + H+ + Allantoin  (cytosol)

248. 11-Deoxycorticosterone ketol-isomerase (rxn02907_c), EC 5.3.1.21
   DOC <-> 20-Hydroxy-3-oxopregn-4-en-21-al  (cytosol)
   Genes: 1582__SBML_DOTcSBML_DOT__peg_._2705

249. Acetamide amidohydrolase (rxn00231_c), EC 3.5.1.4
   H2O + Acetamide -> NH3 + Acetate  (cytosol)
   Genes: 1582__SBML_DOTcSBML_DOT__peg_._3046

250. 8-methyl-nonanoyl-ACP:malonyl-[acyl-carrier-protein] C-acyltransferase (decarboxylating) (rxn05421_c), EC 2.3.1.0
   Malonyl-acyl-carrierprotein- + 8-methyl-nonanoyl-ACP -> CO2 + ACP + 10-methyl-3-oxo-undecanoyl-ACP  (cytosol)
   Genes: 1582__SBML_DOTcSBML_DOT__peg_._2087 and 1582__SBML_DOTcSBML_DOT__peg_._2092

251. hydrogen peroxide reductase (thioredoxin) (rxn09296_c), EC 1.11.1.-
   H2O2 + trdrd -> 2 H2O + trdox  (cytosol)
   Genes: Thioredoxin or Thioredoxin

252. Cystathionine L-homocysteine-lyase (deaminating) (rxn00950_c), EC 4.4.1.8
   H2O + Cystathionine -> NH3 + Pyruvate + Homocysteine  (cytosol)
   Genes: 1582__SBML_DOTcSBML_DOT__peg_._68 or 1582__SBML_DOTcSBML_DOT__peg_._867

253. isotetradecanoyl-Diacylglycerol kinase (rxn10255_c), EC 2.7.1.107
   ATP + 1,2-Diisotetradecanoyl-sn-glycerol <-> ADP + 1,2-diisotetradecanoyl-sn-glycerol 3-phosphate  (cytosol)
   Genes: 1582__SBML_DOTcSBML_DOT__peg_._1529

254. isotetradecanoyl-phosphatidate cytidylyltransferase (rxn10222_c), EC 2.7.7.41
   CTP + 1,2-diisotetradecanoyl-sn-glycerol 3-phosphate <-> PPi + H+ + CDP-1,2-diisotetradecanoylglycerol  (cytosol)
   Genes: 1582__SBML_DOTcSBML_DOT__peg_._1586

255. S-Alkyl-L-cysteine S-oxide alkyl-sulfenate-lyase (rxn06517_c), EC 4.4.1.4
   S-Alkyl-L-cysteine S-oxide <-> Dehydroalanine + Alkyl sulfenate  (cytosol)
   Genes: 1582__SBML_DOTcSBML_DOT__peg_._68 or 1582__SBML_DOTcSBML_DOT__peg_._867

256. fatty-acid--CoA ligase (octadecenoate) (rxn09448_c)
   ATP + CoA + octadecenoate -> PPi + AMP + Octadecenoyl-CoA  (cytosol)
   Genes: 1582__SBML_DOTcSBML_DOT__peg_._2452

257. diacylglycerol kinase (n-C14:0) (rxn08295_c), EC 2.7.1.107
   ATP + 1,2-Diacyl-sn-glycerol ditetradecanoyl <-> ADP + 1,2-ditetradecanoyl-sn-glycerol 3-phosphate  (cytosol)
   Genes: 1582__SBML_DOTcSBML_DOT__peg_._1529

258. CDP-diacylglycerol synthetase (n-C14:0) (rxn08307_c), EC 2.7.7.41
   CTP + 1,2-ditetradecanoyl-sn-glycerol 3-phosphate <-> PPi + H+ + CDP-1,2-ditetradecanoylglycerol  (cytosol)
   Genes: 1582__SBML_DOTcSBML_DOT__peg_._1586

259. 2-dehydropantoate formaldehyde-lyase (3-methyl-2-oxobutanoate-forming) (rxn00905_c), EC 2.1.2.11, 4.1.2.12
   2-Dehydropantoate <-> Formaldehyde + 3-Methyl-2-oxobutanoate  (cytosol)
   Genes: 1582__SBML_DOTcSBML_DOT__peg_._1770

260. formaldehyde:NAD+ oxidoreductase (mycothiol-formylating) (rxn03618_c), EC 1.2.1.-, 1.2.1.66
   NAD + Formaldehyde + Mycothiol <-> NADH + H+ + S-Formylmycothiol  (cytosol)
   Genes: 1582__SBML_DOTcSBML_DOT__peg_._104

261. 10-methyl-undecanoyl-ACP:malonyl-[acyl-carrier-protein] C-acyltransferase (decarboxylating) (rxn05425_c), EC 2.3.1.0
   Malonyl-acyl-carrierprotein- + 10-methyl-undecanoyl-ACP -> CO2 + ACP + 12-methyl-3-oxo-tridecanoyl-ACP  (cytosol)
   Genes: 1582__SBML_DOTcSBML_DOT__peg_._2087 and 1582__SBML_DOTcSBML_DOT__peg_._2092

262. 4-(phosphonooxy)threonine:NAD oxidoreductase (rxn11663_c), EC 1.1.1.262
   NAD + 4-(Phosphonooxy)-threonine <-> NADH + CO2 + 3-Amino-2-oxopropyl phosphate  (cytosol)
   Genes: 1582__SBML_DOTcSBML_DOT__peg_._2796

263. diacylglycerol kinase (n-C16:1) (rxn08298_c), EC 2.7.1.107
   ATP + 1,2-Diacyl-sn-glycerol dihexadec-9-enoyl <-> ADP + 1,2-dihexadec-9-enoyl-sn-glycerol 3-phosphate  (cytosol)
   Genes: 1582__SBML_DOTcSBML_DOT__peg_._1529

264. CDP-diacylglycerol synthetase (n-C16:1) (rxn08310_c), EC 2.7.7.41
   CTP + 1,2-dihexadec-9-enoyl-sn-glycerol 3-phosphate <-> PPi + H+ + CDP-1,2-dihexadec-9-enoylglycerol  (cytosol)
   Genes: 1582__SBML_DOTcSBML_DOT__peg_._1586

265. 2-octaprenyl-6-methoxyphenol hydroxylase (rxn12224_c)
   O2 + 2-Octaprenyl-6-methoxyphenol -> H2O + 2-Octaprenyl-6-methoxy-1,4-benzoquinone  (cytosol)

266. CDP-glycerol:poly(glycerophosphate) glycerophosphotransferase (rxn10192_c), EC 2.7.8.12
   45 CDPglycerol + N-Acetyl-beta-D-mannosaminyl-1,4-N-acetyl-D- glucosaminyldiphosphoundecaprenol -> 45 CMP + 45 H+ + Prenol-45n teichoic acid  (cytosol)

267. Poly(glycerol-phosphate) alpha-glucosyltransferase (rxn10193_c), EC 2.4.1.52
   45 UDP-glucose + Prenol-45n teichoic acid <-> 45 UDP + Prenol-45n teichoic acid-glucose substituted  (cytosol)
   Genes: 1582__SBML_DOTcSBML_DOT__peg_._1063 or 1582__SBML_DOTcSBML_DOT__peg_._1064 or 1582__SBML_DOTcSBML_DOT__peg_._2472 or 1582__SBML_DOTcSBML_DOT__peg_._2473

268. D-alanine-poly(phosphoribitol) ligase (rxn10191_c), EC 6.1.1.13
   45 ATP + 45 D-Alanine + Prenol-45n teichoic acid -> 45 PPi + 45 AMP + 90 H+ + Prenol-45n teichoic acid-alanine substituted  (cytosol)
   Genes: 1582__SBML_DOTcSBML_DOT__peg_._732 and 1582__SBML_DOTcSBML_DOT__peg_._733 and 1582__SBML_DOTcSBML_DOT__peg_._735

269. 2-octaprenylphenol hydroxylase (rxn12225_c)
   O2 + 2 2-Octaprenylphenol -> 2 2-Octaprenyl-6-hydroxyphenol  (cytosol)

270. Lysophospholipase L2 (2-acylglycerophosphoethanolamine, n-C18:0) (rxn08843_c), EC 3.1.1.5
   H+ + Glycerophosphoethanolamine + ocdca -> H2O + 2-Acyl-sn-glycero-3-phosphoethanolamine (n-C18:0)  (cytosol)

271. Phospholipase A1 (phosphatidylethanolamine, n-C18:0) (periplasm) (rxn09135_c), EC 3.1.1.32
   H+ + ocdca + 2-Acyl-sn-glycero-3-phosphoethanolamine (n-C18:0) -> H2O + phosphatidylethanolamine dioctadecanoyl  (cytosol)

272. stearoyl-UDP-glucosyltransferase (monoglucosyl) (rxn10282_c)
   UDP-glucose + 1,2-Diacyl-sn-glycerol dioctadecanoyl -> UDP + Monoglucosyl-1,2 distearoylglycerol  (cytosol)

273. stearoyl-UDP-glucosyltransferase (diglucosyl) (rxn10273_c)
   UDP-glucose + Monoglucosyl-1,2 distearoylglycerol -> UDP + Diglucosyl-1,2 distearoylglycerol  (cytosol)

274. stearoyl-lipoteichoic acid synthesis (n=24), linked, unsubstituted (rxn10291_c), EC 2.7.8.12
   24 CDPglycerol + Diglucosyl-1,2 distearoylglycerol -> 24 CMP + 24 H+ + Stearoyllipoteichoic acid (n=24), linked, unsubstituted  (cytosol)

275. stearoyl-lipoteichoic acid synthesis (n=24), linked, glucose substituted (rxn10300_c), EC 2.4.1.52
   24 UDP-glucose + Stearoyllipoteichoic acid (n=24), linked, unsubstituted <-> 24 UDP + Stearoyllipoteichoic acid (n=24), linked, glucose substituted  (cytosol)
   Genes: 1582__SBML_DOTcSBML_DOT__peg_._1063 or 1582__SBML_DOTcSBML_DOT__peg_._1064 or 1582__SBML_DOTcSBML_DOT__peg_._2472 or 1582__SBML_DOTcSBML_DOT__peg_._2473

276. stearoyl-lipoteichoic acid synthesis (n=24), unlinked, D-alanine substituted (rxn10318_c)
   24 ATP + 24 D-Alanine + Stearoyllipoteichoic acid (n=24), linked, unsubstituted -> 24 PPi + 24 AMP + 48 H+ + Stearoyllipoteichoic acid (n=24), linked, D-alanine substituted  (cytosol)
   Genes: 1582__SBML_DOTcSBML_DOT__peg_._735

277. stearoyl-lipoteichoic acid synthesis (n=24), linked, N-acetylglucosamine substituted (rxn10309_c), EC 2.7.8.-
   24 UDP-N-acetylglucosamine + Stearoyllipoteichoic acid (n=24), linked, unsubstituted -> 24 UDP + Stearoyllipoteichoic acid (n=24), linked, N-acetyl-D-glucosamine  (cytosol)

278. TECA4S (rxn10197_c)
   H2O + 30 UDP-glucose + 30 UDP-N-acetyl-D-galactosamine -> 30 UDP + 30 H+ + 30 UMP + tcam  (cytosol)

279. isoheptadecanoyl-UDP-glucosyltransferase (monoglucosyl) (rxn10283_c)
   UDP-glucose + 1,2-Diisoheptadecanoyl-sn-glycerol -> UDP + Monoglucosyl-1,2 diisoheptadecanoylglycerol  (cytosol)

280. isoheptadecanoyl-UDP-glucosyltransferase (diglucosyl) (rxn10274_c)
   UDP-glucose + Monoglucosyl-1,2 diisoheptadecanoylglycerol -> UDP + Diglucosyl-1,2 diisoheptadecanoylglycerol  (cytosol)

281. isoheptadecanoyl-lipoteichoic acid synthesis (n=24), linked, unsubstituted (rxn10292_c), EC 2.7.8.12
   24 CDPglycerol + Diglucosyl-1,2 diisoheptadecanoylglycerol -> 24 CMP + 24 H+ + Isoheptadecanoyllipoteichoic acid (n=24), linked, unsubstituted  (cytosol)

282. isoheptadecanoyl-lipoteichoic acid synthesis (n=24), linked, glucose substituted (rxn10301_c), EC 2.4.1.52
   24 UDP-glucose + Isoheptadecanoyllipoteichoic acid (n=24), linked, unsubstituted <-> 24 UDP + Isoheptadecanoyllipoteichoic acid (n=24), linked, glucose substituted  (cytosol)
   Genes: 1582__SBML_DOTcSBML_DOT__peg_._1063 or 1582__SBML_DOTcSBML_DOT__peg_._1064 or 1582__SBML_DOTcSBML_DOT__peg_._2472 or 1582__SBML_DOTcSBML_DOT__peg_._2473

283. isoheptadecanoyl-lipoteichoic acid synthesis (n=24), unlinked, D-alanine substituted (rxn10319_c)
   24 ATP + 24 D-Alanine + Isoheptadecanoyllipoteichoic acid (n=24), linked, unsubstituted -> 24 PPi + 24 AMP + 48 H+ + Isoheptadecanoyllipoteichoic acid (n=24), linked, D-alanine substituted  (cytosol)
   Genes: 1582__SBML_DOTcSBML_DOT__peg_._735

284. isoheptadecanoyl-lipoteichoic acid synthesis (n=24), linked, N-acetylglucosamine substituted (rxn10310_c), EC 2.7.8.-
   24 UDP-N-acetylglucosamine + Isoheptadecanoyllipoteichoic acid (n=24), linked, unsubstituted -> 24 UDP + Isoheptadecanoyllipoteichoic acid (n=24), linked, N-acetyl-D-glucosamine  (cytosol)

285. Adenosine 3',5'-bisphosphate 3'-phosphohydrolase (rxn00137_c), EC 3.1.3.7
   H2O + Adenosine 3-5-bisphosphate -> Phosphate + AMP  (cytosol)

286. anteisoheptadecanoyl-UDP-glucosyltransferase (monoglucosyl) (rxn10284_c)
   UDP-glucose + 1,2-Dianteisoheptadecanoyl-sn-glycerol -> UDP + Monoglucosyl-1,2 dianteisoheptadecanoylglycerol  (cytosol)

287. anteisoheptadecanoyl-UDP-glucosyltransferase (diglucosyl) (rxn10275_c)
   UDP-glucose + Monoglucosyl-1,2 dianteisoheptadecanoylglycerol -> UDP + Diglucosyl-1,2 dianteisoheptadecanoylglycerol  (cytosol)

288. anteisoheptadecanoyl-lipoteichoic acid synthesis (n=24), linked, unsubstituted (rxn10293_c), EC 2.7.8.12
   24 CDPglycerol + Diglucosyl-1,2 dianteisoheptadecanoylglycerol -> 24 CMP + 24 H+ + Anteisoheptadecanoyllipoteichoic acid (n=24), linked, unsubstituted  (cytosol)

289. anteisoheptadecanoyl-lipoteichoic acid synthesis (n=24), linked, glucose substituted (rxn10302_c), EC 2.4.1.52
   24 UDP-glucose + Anteisoheptadecanoyllipoteichoic acid (n=24), linked, unsubstituted <-> 24 UDP + Anteisoheptadecanoyllipoteichoic acid (n=24), linked, glucose substituted  (cytosol)
   Genes: 1582__SBML_DOTcSBML_DOT__peg_._1063 or 1582__SBML_DOTcSBML_DOT__peg_._1064 or 1582__SBML_DOTcSBML_DOT__peg_._2472 or 1582__SBML_DOTcSBML_DOT__peg_._2473

290. anteisoheptadecanoyl-lipoteichoic acid synthesis (n=24), unlinked, D-alanine substituted (rxn10320_c)
   24 ATP + 24 D-Alanine + Anteisoheptadecanoyllipoteichoic acid (n=24), linked, unsubstituted -> 24 PPi + 24 AMP + 48 H+ + Anteisoheptadecanoyllipoteichoic acid (n=24), linked, D-alanine substituted  (cytosol)
   Genes: 1582__SBML_DOTcSBML_DOT__peg_._735

291. anteisoheptadecanoyl-lipoteichoic acid synthesis (n=24), linked, N-acetylglucosamine substituted (rxn10311_c), EC 2.7.8.-
   24 UDP-N-acetylglucosamine + Anteisoheptadecanoyllipoteichoic acid (n=24), linked, unsubstituted -> 24 UDP + Anteisoheptadecanoyllipoteichoic acid (n=24), linked, N-acetyl-D-glucosamine  (cytosol)

292. Lysophospholipase L1 (2-acylglycerophosphoglycerol, n-C18:0) (periplasm) (rxn08815_c), EC 3.1.1.5
   H+ + ocdca + Glycerophosphoglycerol -> H2O + 1-Acyl-sn-glycero-3-phosphoglycerol octadecanoyl  (cytosol)

293. Phospholipase A2 (phosphatidylglycerol, n-C18:0) (periplasm) (rxn09163_c), EC 3.1.1.4
   H+ + ocdca + 1-Acyl-sn-glycero-3-phosphoglycerol octadecanoyl -> H2O + Phosphatidylglycerol dioctadecanoyl  (cytosol)

294. stearoyl-cardiolipin synthase (rxn10336_c)
   2 Phosphatidylglycerol dioctadecanoyl -> Glycerol + Stearoylcardiolipin (B. subtilis)  (cytosol)

295. Methyltransferase (rxn11944_c), EC 2.1.1.-
   S-Adenosyl-L-methionine + Tetrahydropteroyltri-L-glutamate -> S-Adenosyl-homocysteine + H+ + 5-Methyltetrahydropteroyltri-L-glutamate  (cytosol)
   Genes: 1582__SBML_DOTcSBML_DOT__peg_._543

296. S-adenosylmethione:2-demthylmenaquinone methyltransferase (menaquinone 7) (rxn13661_c)
   S-Adenosyl-homocysteine + H+ + Menaquinone 7 -> S-Adenosyl-L-methionine + 2dmmq7  (cytosol)

297. 1,4-dihydroxy-2-naphthoate octaprenyltransferase (rxn05267_c)
   NADH + CO2 + PPi + H+ + 2dmmq7 -> NAD + 1-4-Dihydroxy-2-naphthoate + all-trans-Heptaprenyl diphosphate  (cytosol)

298. biotin-carboxyl-carrier-protein:carbon-dioxide ligase (ADP-forming) (rxn06672_c), EC 6.3.4.14
   ATP + H2CO3 + Holo-[carboxylase] <-> ADP + Phosphate + H+ + Carboxybiotin-carboxyl-carrier protein  (cytosol)
   Genes: 1582__SBML_DOTcSBML_DOT__peg_._2084 and 1582__SBML_DOTcSBML_DOT__peg_._2086

299. Acetyl-CoA:carbon-dioxide ligase (ADP-forming) (rxn06673_c), EC 6.4.1.2
   Acetyl-CoA + Carboxybiotin-carboxyl-carrier protein -> Malonyl-CoA + Holo-[carboxylase]  (cytosol)
   Genes: 1582__SBML_DOTcSBML_DOT__peg_._2082 and 1582__SBML_DOTcSBML_DOT__peg_._2083

300. quinone reductase (rxn08976_c), EC 1.6.5.2, 1.6.5.3
   NADH + H+ + 2-Demethylmenaquinone 8 -> NAD + 2-Demethylmenaquinol 8  (cytosol)
   Genes: 1582__SBML_DOTcSBML_DOT__peg_._85

301. fumarate reductase (rxn08528_c), EC 1.3.99.1
   Fumarate + 2-Demethylmenaquinol 8 -> Succinate + 2-Demethylmenaquinone 8  (cytosol)

302. glycogen synthase (ADPGlc) (rxn08615_c), EC 2.4.1.21
   ADPglucose + glycogen(n-1) <-> ADP + Glycogen  (cytosol)
   Genes: 1582__SBML_DOTcSBML_DOT__peg_._1990

303. 1,4-alpha-glucan-branching enzyme (rxn05740_c)
   Phosphate + Glycogen <-> Glucose-1-phosphate + glycogen(n-1)  (cytosol)
   Genes: 1582__SBML_DOTcSBML_DOT__peg_._1989